Riboflavin metabolism - Lysinibacillus sp. 2017
KEGG pathway lyz00740
Organism: Lysinibacillus sp. 2017 (Prokaryotes > Bacteria > Bacilli > Lysinibacillus)
Projected from a reference pathway through KEGG orthologs, so not all of it need apply to this organism.
Class: Metabolism > Metabolism of cofactors and vitamins

[Reactions]
* GTP => 2,5-Diamino-6-(5-phospho-D-ribosylamino)pyrimidin-4(3H)-one. GTP + 4 H2O <=> Formate + 2,5-Diamino-6-(5-phospho-D-ribosylamino)pyrimidin-4(3H)-one + 2 Orthophosphate (R00425, EC 3.5.4.25). Catalysed by 3,4-dihydroxy 2-butanone 4-phosphate synthase / GTP cyclohydrolase II: DCE79_09220.
* 2,5-Diamino-6-(5-phospho-D-ribosylamino)pyrimidin-4(3H)-one => 5-Amino-6-(5'-phosphoribosylamino)uracil. 2,5-Diamino-6-(5-phospho-D-ribosylamino)pyrimidin-4(3H)-one + H2O <=> 5-Amino-6-(5'-phosphoribosylamino)uracil + Ammonia (R03459, EC 3.5.4.26). Catalysed by diaminohydroxyphosphoribosylaminopyrimidine deaminase / 5-amino-6-(5-phosphoribosylamino)uracil reductase: ribD (DCE79_09215).
* 5-Amino-6-(5'-phosphoribosylamino)uracil => 5-Amino-6-(5'-phospho-D-ribitylamino)uracil. 5-Amino-6-(5'-phospho-D-ribitylamino)uracil + NADP+ <=> 5-Amino-6-(5'-phosphoribosylamino)uracil + NADPH + H+ (R03458, EC 1.1.1.193). Catalysed by diaminohydroxyphosphoribosylaminopyrimidine deaminase / 5-amino-6-(5-phosphoribosylamino)uracil reductase: ribD.
* 5-Amino-6-(5'-phospho-D-ribitylamino)uracil => 5-Amino-6-(1-D-ribitylamino)uracil. 5-Amino-6-(5'-phospho-D-ribitylamino)uracil + H2O <=> 5-Amino-6-(1-D-ribitylamino)uracil + Orthophosphate (R07280, EC 3.1.3.104). Catalysed by 5-amino-6-(5-phospho-D-ribitylamino)uracil phosphatase: DCE79_03115.
* D-Ribulose 5-phosphate => L-3,4-Dihydroxybutan-2-one 4-phosphate. D-Ribulose 5-phosphate <=> L-3,4-Dihydroxybutan-2-one 4-phosphate + Formate (R07281, EC 4.1.99.12). Catalysed by 3,4-dihydroxy 2-butanone 4-phosphate synthase / GTP cyclohydrolase II: DCE79_09220.
* Riboflavin => FMN. ATP + Riboflavin <=> ADP + FMN (R00549, EC 2.7.1.26). Catalysed by riboflavin kinase / FMN adenylyltransferase: DCE79_04615.
* FMN => FAD. ATP + FMN <=> Diphosphate + FAD (R00161, EC 2.7.7.2). Catalysed by riboflavin kinase / FMN adenylyltransferase: DCE79_04615.
* FMN => Reduced FMN. Reduced FMN + NADP+ <=> FMN + NADPH + H+ (R05706, EC 1.5.1.38). Catalysed by FMN reductase: DCE79_01880; FMN reductase (NADPH): DCE79_01345.
* Dimethylallyl diphosphate => Dimethylallyl phosphate. Dimethylallyl diphosphate + H2O <=> Dimethylallyl phosphate + Orthophosphate (R12896, EC 3.6.1.-). Catalysed by ADP-ribose diphosphatase: DCE79_05390.
